One subsystem of iMM904_peroxisome_gpd1-updated_fbc2 (silicolife/yeastchassis), a genome-scale metabolic model of Saccharomyces cerevisiae S288C: 27 reactions and 18 genes.

1. 3 Isopropylmalate 3 methyltransferase, EC 2.1.1.145
   3 Carboxy 2 hydroxy 4 methylpentanoate + S Adenosyl L methionine -> 3 isopropylmalate methyl ester + S Adenosyl L homocysteine  (cytosol)
   Genes: TMT1

2. 3 Methyl 2 oxobutanoate decarboxylase, EC 4.1.1.72
   3 Methyl 2 oxobutanoate + H -> 2 methylpropanal + CO2  (cytosol)
   Genes: PDC6 or PDC1 or PDC5

3. aldehyde dehydrogenase isobutyl alcohol NAD, EC 1.1.1.1
   2 methylpropanal + H + Nicotinamide adenine dinucleotide reduced -> isobutyl alcohol + NAD+  (cytosol)
   Genes: ADH5 or SFA1 or ADH4 or ADH2 or ADH1

4. Alcohol Acetyltransferase isobutyl alcohol, EC 2.3.1.84
   Acetyl CoA + isobutyl alcohol -> CoA + isobutyl acetate  (cytosol)
   Genes: ATF2 or ATF1

5. Isobutyl acetate hydrolyzing esterase, EC 3.1
   H2O + isobutyl acetate -> Acetate + H + isobutyl alcohol  (cytosol)
   Genes: IAH1

6. aldehyde dehydrogenase isobutyl alcohol NADP, EC 1.1.1, 1.1.1.1, 1.1.1.21
   2 methylpropanal + H + Nicotinamide adenine dinucleotide phosphate reduced -> isobutyl alcohol + NADP+  (cytosol)
   Genes: CSG2 or ADH6

7. 3 Methyl 2 oxopentanoate decarboxylase, EC 4.1.1.72
   S 3 Methyl 2 oxopentanoate + H -> 2 methylbutyraldehyde + CO2  (cytosol)
   Genes: THI3 or ARO10 or PDC6 or PDC1 or PDC5

8. aldehyde dehydrogenase 2 methylbutanol NAD, EC 1.1.1.1, 1.1.1.2
   2 methylbutyraldehyde + H + Nicotinamide adenine dinucleotide reduced -> 2 methyl 1 butanol + NAD+  (cytosol)
   Genes: ADH5 or SFA1 or ADH4 or ADH2 or ADH1

9. Alcohol Acetyltransferase 2 methylbutanol, EC 2.3.1.84
   2 methyl 1 butanol + Acetyl CoA -> 2 methylbutyl acetate + CoA  (cytosol)
   Genes: ATF2 or ATF1

10. aldehyde dehydrogenase 2 methylbutanol NADP, EC 1.1.1.2, 1.1.1.21
   2 methylbutyraldehyde + H + Nicotinamide adenine dinucleotide phosphate reduced -> 2 methyl 1 butanol + NADP+  (cytosol)
   Genes: CSG2 or YPR1 or ADH6

11. 4 Methyl 2 oxopentanoate decarboxylase, EC 4.1.1.1
   4 Methyl 2 oxopentanoate + H -> 3 Methylbutanal + CO2  (cytosol)
   Genes: THI3 or ARO10

12. aldehyde dehydrogenase isoamyl alcohol NAD, EC 1.1.1.1, 1.1.1.265
   3 Methylbutanal + H + Nicotinamide adenine dinucleotide reduced -> Isoamyl alcohol + NAD+  (cytosol)
   Genes: ADH5 or SFA1 or ADH4 or ADH2 or ADH1

13. Alcohol Acetyltransferase isoamyl alcohol, EC 2.3.1.84
   Acetyl CoA + Isoamyl alcohol -> CoA + isoamyl acetate  (cytosol)
   Genes: ATF2 or ATF1

14. Isoamyl acetate hydrolyzing esterase, EC 3.1
   H2O + isoamyl acetate -> Acetate + H + Isoamyl alcohol  (cytosol)
   Genes: IAH1

15. aldehyde dehydrogenase isoamyl alcohol NADP, EC 1.1.1.265
   3 Methylbutanal + H + Nicotinamide adenine dinucleotide phosphate reduced -> Isoamyl alcohol + NADP+  (cytosol)
   Genes: CSG2 or ADH6

16. aldehyde dehydrogenase 2 methylbutanol NAD mitochondrial, EC 1.1.1.1, 1.1.1.2
   2 methylbutyraldehyde + H + Nicotinamide adenine dinucleotide reduced -> 2 methyl 1 butanol + NAD+  (mitochondria)
   Genes: ADH3

17. aldehyde dehydrogenase isobutyl alcohol NAD mitochondrial, EC 1.1.1.1
   2 methylpropanal + H + Nicotinamide adenine dinucleotide reduced -> isobutyl alcohol + NAD+  (mitochondria)
   Genes: ADH3

18. aldehyde dehydrogenase isoamyl alcohol NAD mitochondrial, EC 1.1.1.1, 1.1.1.265
   3 Methylbutanal + H + Nicotinamide adenine dinucleotide reduced -> Isoamyl alcohol + NAD+  (mitochondria)
   Genes: ADH3

19. aldehyde dehydrogenase 2 phenylethanol NAD mitochondrial, EC 1.1.1.1, 1.1.1.90
   H + Nicotinamide adenine dinucleotide reduced + Phenylacetaldehyde -> 2 phenylethanol + NAD+  (mitochondria)
   Genes: ADH3

20. aldehyde dehydrogenase tryptophol NAD, EC 1.1.1.190
   H + Indole 3 acetaldehyde + Nicotinamide adenine dinucleotide reduced -> Indole 3 ethanol + NAD+  (cytosol)
   Genes: ADH5 or SFA1 or ADH4 or ADH2 or ADH1

21. aldehyde dehydrogenase tryptophol NAD mitochondrial, EC 1.1.1.190
   H + Indole 3 acetaldehyde + Nicotinamide adenine dinucleotide reduced -> Indole 3 ethanol + NAD+  (mitochondria)
   Genes: ADH3

22. Phenylpyruvate decarboxylase, EC 4.1.1.-, 4.1.1.43
   H + Phenylpyruvate -> CO2 + Phenylacetaldehyde  (cytosol)
   Genes: ARO10 or PDC6 or PDC1 or PDC5

23. aldehyde dehydrogenase 2 phenylethanol NAD, EC 1.1.1.1, 1.1.1.90
   H + Nicotinamide adenine dinucleotide reduced + Phenylacetaldehyde -> 2 phenylethanol + NAD+  (cytosol)
   Genes: ADH5 or SFA1 or ADH4 or ADH2 or ADH1

24. Alcohol Acetyltransferase Phenylethanol alcohol, EC 2.3.1.84
   2 phenylethanol + Acetyl CoA -> CoA + Phenethyl acetate  (cytosol)
   Genes: ATF2 or ATF1

25. aldehyde dehydrogenase 2 phenylethanol NADP, EC 1.1.1, 1.1.1.21
   H + Nicotinamide adenine dinucleotide phosphate reduced + Phenylacetaldehyde -> 2 phenylethanol + NADP+  (cytosol)
   Genes: CSG2 or ADH6

26. Ethyl acetate hydrolyzing esterase
   Acetic ester + H2O -> Acetate + Ethanol + H  (cytosol)
   Genes: IAH1

27. Alcohol Acetyltransferase ethanol, EC 2.3.1.84
   Acetyl CoA + Ethanol -> Acetic ester + CoA  (cytosol)
   Genes: ATF2 or ATF1

Subsystem: Complex Alcohol Metabolism